Cardiolipin Biosynthesis CL(14:0/18:3(6Z,9Z,12Z)/20:0/20:4(8Z,11Z,14Z,17Z)) (SMP0083254, PW084272)

Organism: Caenorhabditis elegans
Category: Metabolic

Reactions and transport
1. NADH + Dihydroxyacetone phosphate + Hydrogen Ion => NAD + Glycerol 3-phosphate; catalyst: Glycerol-3-phosphate dehydrogenase [NAD(+)], cytoplasmic (gpdh-2)
2. Tetradecanoyl-CoA + Glycerol 3-phosphate => Coenzyme A + LPA(14:0/0:0); catalyst: Probable glycerol-3-phosphate acyltransferase, mitochondrial (acl-6)
3. LPA(14:0/0:0) + gamma-Linolenoyl-CoA => Coenzyme A + PA(14:0/18:3(6Z,9Z,12Z)); catalyst: Putative 1-acyl-sn-glycerol-3-phosphate acyltransferase acl-1 (acl-1)
4. Transport: PA(14:0/18:3(6Z,9Z,12Z)) [Mitochondrial Outer Membrane] => PA(14:0/18:3(6Z,9Z,12Z)) [Mitochondrial Inner Membrane]
5. Cytidine triphosphate + PA(14:0/18:3(6Z,9Z,12Z)) => CDP-DG(14:0/18:3(6Z,9Z,12Z)) + Pyrophosphate; catalyst: Phosphatidate cytidylyltransferase (cdgs-1); EC 2.7.7.41
6. CDP-DG(14:0/18:3(6Z,9Z,12Z)) + Glycerol 3-phosphate => Cytidine monophosphate + PGP(14:0/18:3(6Z,9Z,12Z)); catalyst: CDP-diacylglycerol--glycerol-3-phosphate 3-phosphatidyltransferase (pgs-1); EC 2.7.8.5
7. PGP(14:0/18:3(6Z,9Z,12Z)) + Water => PG(14:0/18:3(6Z,9Z,12Z)) + Phosphate; catalyst: Uncharacterized protein (F13D11.3)
8. CDP-DG(20:0/20:4(8Z,11Z,14Z,17Z)) + PG(14:0/18:3(6Z,9Z,12Z)) => Cytidine monophosphate + CL(14:0/18:3(6Z,9Z,12Z)/20:0/20:4(8Z,11Z,14Z,17Z)); catalyst: Probable cardiolipin synthase (CMP-forming) (crls-1)

Linked pathways
Glycolysis via Dihydroxyacetone phosphate

Proteins
Probable glycerol-3-phosphate dehydrogenase 2 (gpdh-2, P34517); Probable cardiolipin synthase (CMP-forming) (crls-1, O01916); Uncharacterized protein (F13D11.3, Q19388); CDP-diacylglycerol--glycerol-3-phosphate 3-phosphatidyltransferase (pgs-1, Q9BL79); Phosphatidate cytidylyltransferase (cdgs-1, P53439); Putative 1-acyl-sn-glycerol-3-phosphate acyltransferase acl-1 (acl-1, Q93841); Probable glycerol-3-phosphate acyltransferase, mitochondrial (acl-6, Q22949)

Metabolites
CDP-DG(14:0/18:3(6Z,9Z,12Z)); CDP-DG(20:0/20:4(8Z,11Z,14Z,17Z)); CL(14:0/18:3(6Z,9Z,12Z)/20:0/20:4(8Z,11Z,14Z,17Z)); Coenzyme A; Cytidine monophosphate; Cytidine triphosphate; Dihydroxyacetone phosphate; Glycerol 3-phosphate; Hydrogen Ion; LPA(14:0/0:0); NAD; NADH; PA(14:0/18:3(6Z,9Z,12Z)); PG(14:0/18:3(6Z,9Z,12Z)); PGP(14:0/18:3(6Z,9Z,12Z)); Phosphate; Pyrophosphate; Tetradecanoyl-CoA; Water; gamma-Linolenoyl-CoA

Description
Cardiolipin (CL) is an important component of the inner mitochondrial membrane where it constitutes about 20% of the total lipid composition. It is essential for the optimal function of numerous enzymes that are involved in mitochondrial energy metabolism (Wikipedia). Cardiolipin biosynthesis occurs mainly in the mitochondria, but there also exists an alternative synthesis route for CDP-diacylglycerol that takes place in the endoplasmic reticulum. This second route may supplement this pathway. All membrane-localized enzymes are coloured dark green in the image. First, dihydroxyacetone phosphate (or glycerone phosphate) from glycolysis is used by the cytosolic enzyme glycerol-3-phosphate dehydrogenase [NAD(+)] to synthesize sn-glycerol 3-phosphate. Second, the mitochondrial outer membrane enzyme glycerol-3-phosphate acyltransferase esterifies an acyl-group to the sn-1 position of sn-glycerol 3-phosphate to form 1-acyl-sn-glycerol 3-phosphate (lysophosphatidic acid or LPA). Third, the enzyme 1-acyl-sn-glycerol-3-phosphate acyltransferase converts LPA into phosphatidic acid (PA or 1,2-diacyl-sn-glycerol 3-phosphate) by esterifying an acyl-group to the sn-2 position of the glycerol backbone. PA is then transferred to the inner mitochondrial membrane to continue cardiolipin synthesis. Fourth, magnesium-dependent phosphatidate cytidylyltransferase catalyzes the conversion of PA into CDP-diacylglycerol. Fifth, CDP-diacylglycerol--glycerol-3-phosphate 3-phosphatidyltransferase synthesizes phosphatidylglycerophosphate (PGP). Sixth, phosphatidylglycerophosphatase and protein-tyrosine phosphatase dephosphorylates PGP to form phosphatidylglycerol (PG). Last, cardiolipin synthase catalyzes the synthesis of cardiolipin by transferring a phosphatidyl group from a second CDP-diacylglycerol to PG.